# Tyrosine metabolism - Klebsiella pneumoniae subsp. pneumoniae NTUH-K2044 (serotype K1)
KEGG pathway kpu00350
Organism: Klebsiella pneumoniae subsp. pneumoniae NTUH-K2044 (serotype K1) (Prokaryotes > Bacteria > Enterobacteria > Klebsiella)
Derived from the reference map by orthology, which does not show that the pathway is active here.
Class: Metabolism > Amino acid metabolism

## Homoprotocatechuate degradation, homoprotocatechuate => 2-oxohept-3-enedioate (module M00533, complete in this genome)
1. 3,4-Dihydroxyphenylacetate <=> 2-Hydroxy-5-carboxymethylmuconate semialdehyde. 3,4-Dihydroxyphenylacetate + Oxygen <=> 2-Hydroxy-5-carboxymethylmuconate semialdehyde (R03303, EC 1.13.11.15). Catalysed by 3,4-dihydroxyphenylacetate 2,3-dioxygenase: hpaD (KP1_0740).
2. 2-Hydroxy-5-carboxymethylmuconate semialdehyde <=> 5-Carboxymethyl-2-hydroxymuconate. 2-Hydroxy-5-carboxymethylmuconate semialdehyde + NAD+ + H2O <=> 5-Carboxymethyl-2-hydroxymuconate + NADH + H+ (R04418, EC 1.2.1.60). Catalysed by 5-carboxymethyl-2-hydroxymuconic-semialdehyde dehydrogenase: hpaE (KP1_0741).
3. 5-Carboxymethyl-2-hydroxymuconate <=> 5-Carboxy-2-oxohept-3-enedioate (R04379, EC 5.3.3.10). Catalysed by 5-carboxymethyl-2-hydroxymuconate isomerase: hpaF (KP1_0739).
4. 5-Carboxy-2-oxohept-3-enedioate => 2-Hydroxyhepta-2,4-dienedioate. 5-Carboxy-2-oxohept-3-enedioate <=> 2-Hydroxyhepta-2,4-dienedioate + CO2 (R04380, EC 4.1.1.68). Catalysed by 5-oxopent-3-ene-1,2,5-tricarboxylate decarboxylase / 2-hydroxyhepta-2,4-diene-1,7-dioate isomerase: hpaG1 (KP1_0743), hpaG2 (KP1_0742).
5. 2-Hydroxyhepta-2,4-dienedioate <=> 2-Oxohept-3-enedioate. 2-Oxohept-3-enedioate <=> 2-Hydroxyhepta-2,4-dienedioate (R04134, EC 5.3.3.-). Catalysed by 5-oxopent-3-ene-1,2,5-tricarboxylate decarboxylase / 2-hydroxyhepta-2,4-diene-1,7-dioate isomerase: hpaG1, hpaG2.

## Further reactions
L-Tyrosine <=> 3-(4-Hydroxyphenyl)pyruvate. L-Tyrosine + 2-Oxoglutarate <=> 3-(4-Hydroxyphenyl)pyruvate + L-Glutamate (R00734, EC 2.6.1.1, 2.6.1.57, 2.6.1.9). Catalysed by aspartate aminotransferase: aspC (KP1_1928); histidinol-phosphate aminotransferase: hisC (KP1_3681); aromatic-amino-acid transaminase: tyrB (KP1_0296), KP1_2440.
4-Fumarylacetoacetate => Acetoacetate + Fumarate. Acetoacetate + Fumarate <=> 4-Fumarylacetoacetate + H2O (R01364, EC 3.7.1.2). Catalysed by fumarylacetoacetate (FAA) hydrolase: KP1_4222.
3,4-Dihydroxyphenylacetaldehyde => 3,4-Dihydroxyphenylacetate. 3,4-Dihydroxyphenylacetaldehyde + NAD+ + H2O <=> 3,4-Dihydroxyphenylacetate + NADH + H+ (R03300, EC 1.2.1.39). Catalysed by phenylacetaldehyde dehydrogenase: KP1_1463, feaB (KP1_2465).
Tyramine => 4-Hydroxyphenylacetaldehyde. Tyramine + H2O + Oxygen <=> 4-Hydroxyphenylacetaldehyde + Ammonia + Hydrogen peroxide (R02382, EC 1.4.3.21). Catalysed by primary-amine oxidase: tynA (KP1_2469).
4-Hydroxyphenylacetaldehyde <=> 4-Hydroxyphenylacetate. 4-Hydroxyphenylacetaldehyde + NAD+ + H2O <=> 4-Hydroxyphenylacetate + NADH + H+ (R02695, EC 1.2.1.39). Catalysed by phenylacetaldehyde dehydrogenase: KP1_1463, feaB.
4-Hydroxyphenylacetate => 3,4-Dihydroxyphenylacetate. 4-Hydroxyphenylacetate + Oxygen + NADH + H+ <=> 3,4-Dihydroxyphenylacetate + NAD+ + H2O (R02698, EC 1.14.14.9). Catalysed by 4-hydroxyphenylacetate 3-monooxygenase: hpaB (KP1_0734); flavin reductase (NADH): hpaC (KP1_0733).
4-Hydroxyphenylacetaldehyde => 4-Hydroxyphenylethanol. 4-Hydroxyphenylethanol + NAD+ <=> 4-Hydroxyphenylacetaldehyde + NADH + H+ (R04304, EC 1.1.1.90). Catalysed by aryl-alcohol dehydrogenase: KP1_3012.
2-Hydroxyhepta-2,4-dienedioate => 2,4-Dihydroxyhept-2-enedioate. 2-Hydroxyhepta-2,4-dienedioate + H2O <=> 2,4-Dihydroxyhept-2-enedioate (R06897, EC 4.2.1.-). Catalysed by 2-oxo-hept-3-ene-1,7-dioate hydratase: hpaH (KP1_0738).
2,4-Dihydroxyhept-2-enedioate => Succinate semialdehyde. Succinate semialdehyde + Pyruvate <=> 2,4-Dihydroxyhept-2-enedioate (R01647, EC 4.1.2.52). Catalysed by 4-hydroxy-2-oxoheptanedioate aldolase: hpaI (KP1_0737).
Succinate semialdehyde => Succinate. Succinate semialdehyde + NAD+ + H2O <=> Succinate + NADH + H+ (R00713, EC 1.2.1.16). Catalysed by succinate-semialdehyde dehydrogenase / glutarate-semialdehyde dehydrogenase: KP1_0725, gabD (KP1_1102), KP1_1995.
Succinate semialdehyde => Succinate. Succinate semialdehyde + NADP+ + H2O <=> Succinate + NADPH + H+ (R00714, EC 1.2.1.16, 1.2.1.79). Catalysed by succinate-semialdehyde dehydrogenase / glutarate-semialdehyde dehydrogenase: KP1_0725, gabD, KP1_1995.
2-Oxohept-3-enedioate => 2,4-Dihydroxyhept-2-enedioate. 2-Oxohept-3-enedioate + H2O <=> 2,4-Dihydroxyhept-2-enedioate (R04132, EC 4.2.1.-). Catalysed by 2-oxo-hept-3-ene-1,7-dioate hydratase: hpaH.
Dopamine => 3,4-Dihydroxyphenylacetaldehyde. Dopamine + H2O + Oxygen <=> 3,4-Dihydroxyphenylacetaldehyde + Ammonia + Hydrogen peroxide (R04300, EC 1.4.3.21). Catalysed by primary-amine oxidase: tynA.
3-Hydroxyphenylacetate => 3,4-Dihydroxyphenylacetate. 3-Hydroxyphenylacetate + Oxygen + NADH + H+ <=> 3,4-Dihydroxyphenylacetate + NAD+ + H2O (R03299, EC 1.14.14.9). Catalysed by 4-hydroxyphenylacetate 3-monooxygenase: hpaB; flavin reductase (NADH): hpaC.
(R)-3-(4-Hydroxyphenyl)lactate <=> 3-(4-Hydroxyphenyl)pyruvate. (R)-3-(4-Hydroxyphenyl)lactate + NAD+ <=> 3-(4-Hydroxyphenyl)pyruvate + NADH + H+ (R03337, EC 1.1.1.237). Catalysed by hydroxycarboxylate dehydrogenase B: KP1_3177.
(R)-3-(4-Hydroxyphenyl)lactate <=> 3-(4-Hydroxyphenyl)pyruvate. (R)-3-(4-Hydroxyphenyl)lactate + NADP+ <=> 3-(4-Hydroxyphenyl)pyruvate + NADPH + H+ (R03339, EC 1.1.1.237). Catalysed by hydroxycarboxylate dehydrogenase B: KP1_3177.
3,4-Dihydroxyphenylethyleneglycol <=> 3,4-Dihydroxymandelaldehyde. 3,4-Dihydroxyphenylethyleneglycol + NAD+ <=> 3,4-Dihydroxymandelaldehyde + NADH + H+ (R04880, EC 1.1.1.1). Catalysed by alcohol dehydrogenase: KP1_0065; S-(hydroxymethyl)glutathione dehydrogenase / alcohol dehydrogenase: KP1_3020; acetaldehyde dehydrogenase / alcohol dehydrogenase: adhE (KP1_3311); alcohol dehydrogenase, propanol-preferring: adhP (KP1_2916).

## Modules complete in this genome
Homoprotocatechuate degradation, homoprotocatechuate => 2-oxohept-3-enedioate (M00533)
